# Metabolic pathways - Acetobacter persici (part 3 of 6)
KEGG pathway aper01100
Organism: Acetobacter persici (Prokaryotes > Bacteria > Alphaproteobacteria > Acetobacter)
Genes are placed on KEGG's reference pathway by orthology. The organism may not use every step.

Lysine biosynthesis, succinyl-DAP pathway, aspartate => lysine (module M00016, partly present)
7. N-Succinyl-LL-2,6-diaminoheptanedioate <=> LL-2,6-Diaminoheptanedioate. Reaction R02734. No gene is listed for this step.
8. LL-2,6-Diaminoheptanedioate <=> meso-2,6-Diaminoheptanedioate (R02735, EC 5.1.1.7). Catalysed by diaminopimelate epimerase: A0U91_07335.
9. meso-2,6-Diaminoheptanedioate <=> L-Lysine. meso-2,6-Diaminoheptanedioate <=> L-Lysine + CO2 (R00451, EC 4.1.1.20). Catalysed by diaminopimelate decarboxylase: A0U91_03980.

Riboflavin biosynthesis, plants and bacteria, GTP => riboflavin/FMN/FAD (module M00125, partly present)
1. GTP <=> 2,5-Diamino-6-(5-phospho-D-ribosylamino)pyrimidin-4(3H)-one. GTP + 4 H2O <=> Formate + 2,5-Diamino-6-(5-phospho-D-ribosylamino)pyrimidin-4(3H)-one + 2 Orthophosphate (R00425, EC 3.5.4.25). Catalysed by 3,4-dihydroxy 2-butanone 4-phosphate synthase / GTP cyclohydrolase II: A0U91_12720.
2. 2,5-Diamino-6-(5-phospho-D-ribosylamino)pyrimidin-4(3H)-one <=> 5-Amino-6-(5'-phosphoribosylamino)uracil. 2,5-Diamino-6-(5-phospho-D-ribosylamino)pyrimidin-4(3H)-one + H2O <=> 5-Amino-6-(5'-phosphoribosylamino)uracil + Ammonia (R03459, EC 3.5.4.26). Catalysed by diaminohydroxyphosphoribosylaminopyrimidine deaminase / 5-amino-6-(5-phosphoribosylamino)uracil reductase: A0U91_12710.
3. 5-Amino-6-(5'-phosphoribosylamino)uracil <=> 5-Amino-6-(5'-phospho-D-ribitylamino)uracil. 5-Amino-6-(5'-phospho-D-ribitylamino)uracil + NADP+ <=> 5-Amino-6-(5'-phosphoribosylamino)uracil + NADPH + H+ (R03458, EC 1.1.1.193). Catalysed by diaminohydroxyphosphoribosylaminopyrimidine deaminase / 5-amino-6-(5-phosphoribosylamino)uracil reductase: A0U91_12710.
4. 5-Amino-6-(5'-phospho-D-ribitylamino)uracil <=> 5-Amino-6-(1-D-ribitylamino)uracil. Reaction R07280. No gene is listed for this step.
5. New starting compound: D-Ribulose 5-phosphate <=> L-3,4-Dihydroxybutan-2-one 4-phosphate. D-Ribulose 5-phosphate <=> L-3,4-Dihydroxybutan-2-one 4-phosphate + Formate (R07281, EC 4.1.99.12). Catalysed by 3,4-dihydroxy 2-butanone 4-phosphate synthase / GTP cyclohydrolase II: A0U91_12720.
6. 5-Amino-6-(1-D-ribitylamino)uracil + L-3,4-Dihydroxybutan-2-one 4-phosphate <=> 6,7-Dimethyl-8-(D-ribityl)lumazine. 5-Amino-6-(1-D-ribitylamino)uracil + L-3,4-Dihydroxybutan-2-one 4-phosphate <=> 6,7-Dimethyl-8-(D-ribityl)lumazine + 2 H2O + Orthophosphate (R04457, EC 2.5.1.78). Catalysed by 6,7-dimethyl-8-ribityllumazine synthase: A0U91_12725.
7. 6,7-Dimethyl-8-(D-ribityl)lumazine <=> Riboflavin. 2 6,7-Dimethyl-8-(D-ribityl)lumazine <=> Riboflavin + 5-Amino-6-(1-D-ribitylamino)uracil (R00066, EC 2.5.1.9). Catalysed by riboflavin synthase: A0U91_12715.
8. Riboflavin <=> FMN. ATP + Riboflavin <=> ADP + FMN (R00549, EC 2.7.1.26). Catalysed by riboflavin kinase / FMN adenylyltransferase: A0U91_04405.
9. FMN <=> FAD. ATP + FMN <=> Diphosphate + FAD (R00161, EC 2.7.7.2). Catalysed by riboflavin kinase / FMN adenylyltransferase: A0U91_04405.

Methionine salvage pathway (module M00034, partly present)
1. L-Methionine <=> S-Adenosyl-L-methionine. Orthophosphate + Diphosphate + S-Adenosyl-L-methionine <=> ATP + L-Methionine + H2O (R00177, EC 2.5.1.6). Catalysed by S-adenosylmethionine synthetase: A0U91_06535.
2. S-Adenosyl-L-methionine <=> S-Adenosylmethioninamine. S-Adenosyl-L-methionine + H+ <=> S-Adenosylmethioninamine + CO2 (R00178, EC 4.1.1.50). Catalysed by S-adenosylmethionine decarboxylase: A0U91_09730.
3. S-Adenosylmethioninamine <=> 5'-Methylthioadenosine. S-Adenosylmethioninamine + Putrescine <=> 5'-Methylthioadenosine + Spermidine (R01920, EC 2.5.1.16). Catalysed by spermidine synthase: A0U91_09735.
4. 5'-Methylthioadenosine <=> 5-Methylthio-D-ribose. Reaction R01401. No gene is listed for this step.
5. 5-Methylthio-D-ribose <=> S-Methyl-5-thio-D-ribose 1-phosphate. ATP + 5-Methylthio-D-ribose <=> ADP + S-Methyl-5-thio-D-ribose 1-phosphate (R04143, EC 2.7.1.100). Catalysed by 5-methylthioribose kinase: A0U91_08765.
* Alternative to steps 4-5: 5'-Methylthioadenosine <=> S-Methyl-5-thio-D-ribose 1-phosphate. 5'-Methylthioadenosine + Orthophosphate <=> Adenine + S-Methyl-5-thio-D-ribose 1-phosphate (R01402, EC 2.4.2.28). Catalysed by 5'-methylthioadenosine phosphorylase: A0U91_04025.
6. S-Methyl-5-thio-D-ribose 1-phosphate <=> S-Methyl-5-thio-D-ribulose 1-phosphate (R04420, EC 5.3.1.23). Catalysed by methylthioribose-1-phosphate isomerase: A0U91_10465.
7. S-Methyl-5-thio-D-ribulose 1-phosphate <=> 2,3-Diketo-5-methylthiopentyl-1-phosphate. S-Methyl-5-thio-D-ribulose 1-phosphate <=> 2,3-Diketo-5-methylthiopentyl-1-phosphate + H2O (R07392, EC 4.2.1.109). Catalysed by methylthioribulose-1-phosphate dehydratase: A0U91_04420.
8. 2,3-Diketo-5-methylthiopentyl-1-phosphate <=> 2-Hydroxy-3-keto-5-methylthiopentenyl-1-phosphate. Reaction R07393. No gene is listed for this step.
9. 2-Hydroxy-3-keto-5-methylthiopentenyl-1-phosphate <=> 1,2-Dihydroxy-5-(methylthio)pent-1-en-3-one. Reaction R07394. No gene is listed for this step.
10. 1,2-Dihydroxy-5-(methylthio)pent-1-en-3-one <=> 4-Methylthio-2-oxobutanoic acid. 1,2-Dihydroxy-5-(methylthio)pent-1-en-3-one + Oxygen <=> 4-Methylthio-2-oxobutanoic acid + Formate (R07364, EC 1.13.11.54). Catalysed by 1,2-dihydroxy-3-keto-5-methylthiopentene dioxygenase: A0U91_04415.
11. 4-Methylthio-2-oxobutanoic acid => L-Methionine. Reaction R07396 or R12507. No gene is listed for this step.

Heme biosynthesis, plants and bacteria, glutamate => heme (module M00121, partly present)
1. L-Glutamate <=> L-Glutamyl-tRNA(Glu). tRNA(Glu) + L-Glutamate + ATP <=> L-Glutamyl-tRNA(Glu) + Diphosphate + AMP (R05578, EC 6.1.1.17). Catalysed by glutamyl-tRNA synthetase: A0U91_04285, A0U91_12460.
2. L-Glutamyl-tRNA(Glu) <=> (S)-4-Amino-5-oxopentanoate. Reaction R04109. No gene is listed for this step.
3. (S)-4-Amino-5-oxopentanoate <=> 5-Aminolevulinate. Reaction R02272. No gene is listed for this step.
4. 5-Aminolevulinate <=> Porphobilinogen. 2 5-Aminolevulinate <=> Porphobilinogen + 2 H2O (R00036, EC 4.2.1.24). Catalysed by porphobilinogen synthase: A0U91_12370.
5. Porphobilinogen <=> Hydroxymethylbilane. Reaction R00084. No gene is listed for this step.
6. Hydroxymethylbilane <=> Uroporphyrinogen III. Hydroxymethylbilane <=> Uroporphyrinogen III + H2O (R03165, EC 4.2.1.75). Catalysed by uroporphyrinogen-III synthase: A0U91_04080.
7. Uroporphyrinogen III <=> Coproporphyrinogen III. Uroporphyrinogen III <=> Coproporphyrinogen III + 4 CO2 (R03197, EC 4.1.1.37). Catalysed by uroporphyrinogen decarboxylase: A0U91_08440.
8. Coproporphyrinogen III <=> Protoporphyrinogen IX. Coproporphyrinogen III + Oxygen <=> Protoporphyrinogen IX + 2 CO2 + 2 H2O (R03220, EC 1.3.3.3). Catalysed by coproporphyrinogen III oxidase: A0U91_04040. Alternatively: Coproporphyrinogen III + 2 S-Adenosyl-L-methionine <=> Protoporphyrinogen IX + 2 CO2 + 2 L-Methionine + 2 5'-Deoxyadenosine (R06895, EC 1.3.98.3). Catalysed by oxygen-independent coproporphyrinogen III oxidase: A0U91_09270.
9. Protoporphyrinogen IX <=> Protoporphyrin. Protoporphyrinogen IX + 3 Acceptor <=> Protoporphyrin + 3 Reduced acceptor (R12605, EC 1.3.99.-). Catalysed by protoporphyrinogen IX oxidase: A0U91_08430.
10. Protoporphyrin <=> Heme. Protoporphyrin + Fe2+ <=> Heme + 2 H+ (R00310, EC 4.98.1.1). Catalysed by protoporphyrin/coproporphyrin ferrochelatase: hemH (A0U91_07660).

C5 isoprenoid biosynthesis, non-mevalonate pathway (module M00096, partly present)
1. D-Glyceraldehyde 3-phosphate + Pyruvate <=> 1-Deoxy-D-xylulose 5-phosphate. Pyruvate + D-Glyceraldehyde 3-phosphate <=> 1-Deoxy-D-xylulose 5-phosphate + CO2 (R05636, EC 2.2.1.7). Catalysed by 1-deoxy-D-xylulose-5-phosphate synthase: A0U91_00555, A0U91_06040.
2. 1-Deoxy-D-xylulose 5-phosphate <=> 2-C-Methyl-D-erythritol 4-phosphate. 2-C-Methyl-D-erythritol 4-phosphate + NADP+ <=> 1-Deoxy-D-xylulose 5-phosphate + NADPH + H+ (R05688, EC 1.1.1.267). Catalysed by 1-deoxy-D-xylulose-5-phosphate reductoisomerase: A0U91_04930.
3. 2-C-Methyl-D-erythritol 4-phosphate <=> 4-(Cytidine 5'-diphospho)-2-C-methyl-D-erythritol. 2-C-Methyl-D-erythritol 4-phosphate + CTP <=> 4-(Cytidine 5'-diphospho)-2-C-methyl-D-erythritol + Diphosphate (R05633, EC 2.7.7.60). Catalysed by 2-C-methyl-D-erythritol 4-phosphate cytidylyltransferase / 2-C-methyl-D-erythritol 2,4-cyclodiphosphate synthase: A0U91_13130.
4. 4-(Cytidine 5'-diphospho)-2-C-methyl-D-erythritol <=> 2-Phospho-4-(cytidine 5'-diphospho)-2-C-methyl-D-erythritol. 4-(Cytidine 5'-diphospho)-2-C-methyl-D-erythritol + ATP <=> 2-Phospho-4-(cytidine 5'-diphospho)-2-C-methyl-D-erythritol + ADP (R05634, EC 2.7.1.148). Catalysed by 4-diphosphocytidyl-2-C-methyl-D-erythritol kinase: A0U91_05985.
5. 2-Phospho-4-(cytidine 5'-diphospho)-2-C-methyl-D-erythritol <=> 2-C-Methyl-D-erythritol 2,4-cyclodiphosphate. 2-Phospho-4-(cytidine 5'-diphospho)-2-C-methyl-D-erythritol <=> 2-C-Methyl-D-erythritol 2,4-cyclodiphosphate + CMP (R05637, EC 4.6.1.12). Catalysed by 2-C-methyl-D-erythritol 4-phosphate cytidylyltransferase / 2-C-methyl-D-erythritol 2,4-cyclodiphosphate synthase: A0U91_13130.
6. 2-C-Methyl-D-erythritol 2,4-cyclodiphosphate <=> 1-Hydroxy-2-methyl-2-butenyl 4-diphosphate. 2-C-Methyl-D-erythritol 2,4-cyclodiphosphate + 2 Reduced ferredoxin <=> 1-Hydroxy-2-methyl-2-butenyl 4-diphosphate + H2O + 2 Oxidized ferredoxin (R08689, EC 1.17.7.1). Catalysed by (E)-4-hydroxy-3-methylbut-2-enyl-diphosphate synthase: A0U91_02500. Alternatively: 1-Hydroxy-2-methyl-2-butenyl 4-diphosphate + H2O + Oxidized flavodoxin <=> 2-C-Methyl-D-erythritol 2,4-cyclodiphosphate + Reduced flavodoxin (R10859, EC 1.17.7.3). Catalysed by (E)-4-hydroxy-3-methylbut-2-enyl-diphosphate synthase: A0U91_02500.
7. 1-Hydroxy-2-methyl-2-butenyl 4-diphosphate <=> Isopentenyl diphosphate. 1-Hydroxy-2-methyl-2-butenyl 4-diphosphate + 2 Reduced ferredoxin + 2 H+ <=> Isopentenyl diphosphate + 2 Oxidized ferredoxin + H2O (R05884, EC 1.17.7.4). Catalysed by 4-hydroxy-3-methylbut-2-en-1-yl diphosphate reductase: ispH (A0U91_12070).
8. Isopentenyl diphosphate <=> Dimethylallyl diphosphate. Reaction R01123. No gene is listed for this step.

Cobalamin biosynthesis, aerobic, uroporphyrinogen III => precorrin 2 => cobyrinate a,c-diamide (module M00925, partly present)
1. Uroporphyrinogen III <=> Precorrin 2. Reaction R03194 (A0U91_03205), as in step 1 of module M00924.
2. Precorrin 2 <=> Precorrin 3A. S-Adenosyl-L-methionine + Precorrin 2 <=> S-Adenosyl-L-homocysteine + Precorrin 3A + H+ (R03948, EC 2.1.1.130). Catalysed by precorrin-2/cobalt-factor-2 C20-methyltransferase: A0U91_12280.
3. Precorrin 3A <=> Precorrin 3B. Precorrin 3A + Oxygen + NADH + H+ <=> Precorrin 3B + NAD+ + H2O (R05217, EC 1.14.13.83). Catalysed by precorrin-3B synthase: A0U91_12270.
4. Precorrin 3B <=> Precorrin 4. S-Adenosyl-L-methionine + Precorrin 3B <=> S-Adenosyl-L-homocysteine + Precorrin 4 (R05180, EC 2.1.1.131). Catalysed by precorrin-3B C17-methyltransferase / cobalt-factor III methyltransferase: A0U91_12285.
5. Precorrin 4 <=> Precorrin 5. S-Adenosyl-L-methionine + Precorrin 4 <=> S-Adenosyl-L-homocysteine + Precorrin 5 (R05181, EC 2.1.1.133). Catalysed by precorrin-4/cobalt-precorrin-4 C11-methyltransferase: A0U91_12305.
6. Precorrin 5 <=> Precorrin 6X. Reaction R05219. No gene is listed for this step.
7. Precorrin 6X <=> Precorrin 6Y. Reaction R05150. No gene is listed for this step.
8. Precorrin 6Y <=> Precorrin 8X. 2 S-Adenosyl-L-methionine + Precorrin 6Y <=> 2 S-Adenosyl-L-homocysteine + Precorrin 8X + CO2 (R05149, EC 2.1.1.132). Catalysed by precorrin-6B C5,15-methyltransferase / cobalt-precorrin-6B C5,C15-methyltransferase: A0U91_12295.
9. Precorrin 8X <=> Hydrogenobyrinate (R05177, EC 5.4.99.61). Catalysed by precorrin-8X/cobalt-precorrin-8 methylmutase: cobH.
10. Hydrogenobyrinate <=> Hydrogenobyrinate a,c diamide. Reaction R05224. No gene is listed for this step.
11. Hydrogenobyrinate a,c diamide <=> Cob(II)yrinate a,c diamide. Hydrogenobyrinate a,c diamide + Cobalt ion + ATP + H2O <=> Cob(II)yrinate a,c diamide + Orthophosphate + ADP + H+ (R05227, EC 6.6.1.2). Catalysed by cobaltochelatase CobS: A0U91_02595; cobaltochelatase CobT: A0U91_02600.

Glycolysis (Embden-Meyerhof pathway), glucose => pyruvate (module M00001, partly present)
1. alpha-D-Glucose <=> alpha-D-Glucose 6-phosphate. Reaction R01786 or R02189 or R09085. No gene is listed for this step.
2. alpha-D-Glucose 6-phosphate <=> D-Fructose 6-phosphate. Reaction R13199 (A0U91_10280), as in step 9 of module M00004.
3. D-Fructose 6-phosphate <=> D-Fructose 1,6-bisphosphate. Reaction R00756 or R05805. No gene is listed for this step.
4. D-Fructose 1,6-bisphosphate <=> Glycerone phosphate + D-Glyceraldehyde 3-phosphate. Reaction R01068 (A0U91_06665), as in step 5 of module M00165.
5. Glycerone phosphate <=> D-Glyceraldehyde 3-phosphate. Reaction R01015 (A0U91_02000), as in step 4 of module M00165.
6. D-Glyceraldehyde 3-phosphate <=> 3-Phospho-D-glyceroyl phosphate. Reaction R01061 (gapA), as in step 3 of module M00165.
7. 3-Phospho-D-glyceroyl phosphate <=> 3-Phospho-D-glycerate. Reaction R01512 (pgk), as in step 2 of module M00165.
8. 3-Phospho-D-glycerate <=> 2-Phospho-D-glycerate. 2-Phospho-D-glycerate <=> 3-Phospho-D-glycerate (R01518, EC 5.4.2.11, 5.4.2.12). Catalysed by 2,3-bisphosphoglycerate-independent phosphoglycerate mutase: A0U91_03325; 2,3-bisphosphoglycerate-dependent phosphoglycerate mutase: A0U91_04070.
9. 2-Phospho-D-glycerate <=> Phosphoenolpyruvate. Reaction R00658. No gene is listed for this step.
10. Phosphoenolpyruvate <=> Pyruvate. ATP + Pyruvate <=> ADP + Phosphoenolpyruvate (R00200, EC 2.7.1.40). Catalysed by pyruvate kinase: A0U91_05295.

Methionine biosynthesis, aspartate => homoserine => methionine (module M00017, partly present)
1. L-Aspartate <=> 4-Phospho-L-aspartate. Reaction R00480 (A0U91_02515), as in step 1 of module M00016.
2. 4-Phospho-L-aspartate <=> L-Aspartate 4-semialdehyde. Reaction R02291 (A0U91_08590), as in step 2 of module M00016.
3. L-Aspartate 4-semialdehyde <=> L-Homoserine. L-Homoserine + NAD+ <=> L-Aspartate 4-semialdehyde + NADH + H+ (R01773, EC 1.1.1.3). Catalysed by homoserine dehydrogenase: A0U91_11865. Alternatively: L-Homoserine + NADP+ <=> L-Aspartate 4-semialdehyde + NADPH + H+ (R01775, EC 1.1.1.3). Catalysed by homoserine dehydrogenase: A0U91_11865.
4. L-Homoserine <=> O-Succinyl-L-homoserine. Reaction R01777. No gene is listed for this step.
5. O-Succinyl-L-homoserine <=> L-Cystathionine. Reaction R03260. No gene is listed for this step.
6. From the product of step 3: L-Homoserine <=> O-Phospho-L-homoserine. Reaction R01771. No gene is listed for this step.
7. O-Phospho-L-homoserine <=> L-Cystathionine. Reaction R13363. No gene is listed for this step.
8. L-Cystathionine <=> L-Homocysteine. L-Cystathionine + H2O <=> L-Homocysteine + Ammonia + Pyruvate (R01286, EC 4.4.1.13). Catalysed by cysteine-S-conjugate beta-lyase: A0U91_02165.
9. L-Homocysteine <=> L-Methionine. 5-Methyltetrahydrofolate + L-Homocysteine <=> Tetrahydrofolate + L-Methionine (R00946, EC 2.1.1.13). Catalysed by 5-methyltetrahydrofolate--homocysteine methyltransferase: A0U91_09615. Alternatively: 5-Methyltetrahydropteroyltri-L-glutamate + L-Homocysteine <=> Tetrahydropteroyltri-L-glutamate + L-Methionine (R04405, EC 2.1.1.14). Catalysed by 5-methyltetrahydropteroyltriglutamate--homocysteine methyltransferase: A0U91_10645.

PreQ1 biosynthesis, GTP => 7-Aminomethyl-7-deazaguanine (module M00988, partly present)
1. GTP <=> Formamidopyrimidine nucleoside triphosphate. GTP + H2O <=> Formamidopyrimidine nucleoside triphosphate (R00428, EC 3.5.4.16). Catalysed by GTP cyclohydrolase IA: A0U91_01210, A0U91_12825.
2. Formamidopyrimidine nucleoside triphosphate <=> 2,5-Diaminopyrimidine nucleoside triphosphate. Formamidopyrimidine nucleoside triphosphate + H2O <=> 2,5-Diaminopyrimidine nucleoside triphosphate + Formate (R05046, EC 3.5.4.16). Catalysed by GTP cyclohydrolase IA: A0U91_01210, A0U91_12825.
3. 2,5-Diaminopyrimidine nucleoside triphosphate <=> 2,5-Diamino-6-(5'-triphosphoryl-3',4'-trihydroxy-2'-oxopentyl)-amino-4-oxopyrimidine (R05048, EC 3.5.4.16). Catalysed by GTP cyclohydrolase IA: A0U91_01210, A0U91_12825.
4. 2,5-Diamino-6-(5'-triphosphoryl-3',4'-trihydroxy-2'-oxopentyl)-amino-4-oxopyrimidine <=> 7,8-Dihydroneopterin 3'-triphosphate. 7,8-Dihydroneopterin 3'-triphosphate + H2O <=> 2,5-Diamino-6-(5'-triphosphoryl-3',4'-trihydroxy-2'-oxopentyl)-amino-4-oxopyrimidine (R04639, EC 3.5.4.16). Catalysed by GTP cyclohydrolase IA: A0U91_01210, A0U91_12825.
5. 7,8-Dihydroneopterin 3'-triphosphate <=> 6-Carboxy-5,6,7,8-tetrahydropterin. 7,8-Dihydroneopterin 3'-triphosphate + H2O <=> 6-Carboxy-5,6,7,8-tetrahydropterin + Acetaldehyde + Triphosphate (R09959, EC 4.1.2.50). Catalysed by 6-pyruvoyltetrahydropterin/6-carboxytetrahydropterin synthase: A0U91_02370.
6. 6-Carboxy-5,6,7,8-tetrahydropterin <=> 7-Carboxy-7-carbaguanine. Reaction R10002. No gene is listed for this step.
7. 7-Carboxy-7-carbaguanine <=> 7-Cyano-7-carbaguanine. 2 ATP + Ammonia + 7-Carboxy-7-carbaguanine <=> 2 AMP + 2 Diphosphate + 7-Cyano-7-carbaguanine (R09978, EC 6.3.4.20). Catalysed by 7-cyano-7-deazaguanine synthase: A0U91_02365.
8. 7-Cyano-7-carbaguanine <=> 7-Aminomethyl-7-carbaguanine. Reaction R07605. No gene is listed for this step.

Methylcitrate cycle (module M00982, partly present)
1. Oxaloacetate + Propanoyl-CoA <=> 2-Methylcitrate. 2-Methylcitrate + CoA <=> Propanoyl-CoA + Oxaloacetate + H2O (R00931, EC 2.3.3.5). Catalysed by 2-methylcitrate synthase: A0U91_05790.
2. 2-Methylcitrate <=> 2-Methyl-trans-aconitate. Reaction R11263. No gene is listed for this step.
3. 2-Methyl-trans-aconitate <=> (Z)-But-2-ene-1,2,3-tricarboxylate. Reaction R11264. No gene is listed for this step.
* Alternative to steps 2-3: 2-Methylcitrate <=> (Z)-But-2-ene-1,2,3-tricarboxylate. 2-Methylcitrate <=> (Z)-But-2-ene-1,2,3-tricarboxylate + H2O (R04424, EC 4.2.1.79). Catalysed by 2-methylcitrate dehydratase: A0U91_05795.
4. (Z)-But-2-ene-1,2,3-tricarboxylate <=> (2S,3R)-3-Hydroxybutane-1,2,3-tricarboxylate. (2S,3R)-3-Hydroxybutane-1,2,3-tricarboxylate <=> (Z)-But-2-ene-1,2,3-tricarboxylate + H2O (R04425, EC 4.2.1.99). Catalysed by aconitate hydratase A / 2-methylisocitrate dehydratase: A0U91_07565.
5. (2S,3R)-3-Hydroxybutane-1,2,3-tricarboxylate <=> Succinate. Reaction R00409. No gene is listed for this step.
6. Succinate <=> Fumarate. Reaction R02164 (A0U91_08605, A0U91_08610, A0U91_08595, A0U91_08600), as in step 8 of module M00009.
7. Fumarate <=> (S)-Malate. Reaction R01082 (A0U91_07485, fumC), as in step 9 of module M00009.
8. (S)-Malate <=> Oxaloacetate. Reaction R00361 (A0U91_02375), as in step 10 of module M00009.

Shikimate pathway, phosphoenolpyruvate + erythrose-4P => chorismate (module M00022, partly present)
1. Phosphoenolpyruvate + D-Erythrose 4-phosphate <=> 2-Dehydro-3-deoxy-D-arabino-heptonate 7-phosphate. Phosphoenolpyruvate + D-Erythrose 4-phosphate + H2O <=> 2-Dehydro-3-deoxy-D-arabino-heptonate 7-phosphate + Orthophosphate (R01826, EC 2.5.1.54). Catalysed by 3-deoxy-7-phosphoheptulonate synthase: A0U91_12475.
2. 2-Dehydro-3-deoxy-D-arabino-heptonate 7-phosphate <=> 3-Dehydroquinate. Reaction R03083. No gene is listed for this step.
3. 3-Dehydroquinate <=> 3-Dehydroshikimate. 3-Dehydroquinate <=> 3-Dehydroshikimate + H2O (R03084, EC 4.2.1.10). Catalysed by 3-dehydroquinate dehydratase II: A0U91_07610.
4. 3-Dehydroshikimate <=> Shikimate. Shikimate + NADP+ <=> 3-Dehydroshikimate + NADPH + H+ (R02413, EC 1.1.1.25). Catalysed by shikimate dehydrogenase: A0U91_03960.
5. Shikimate <=> Shikimate 3-phosphate. Reaction R02412. No gene is listed for this step.
6. Shikimate 3-phosphate <=> 5-O-(1-Carboxyvinyl)-3-phosphoshikimate. Phosphoenolpyruvate + Shikimate 3-phosphate <=> Orthophosphate + 5-O-(1-Carboxyvinyl)-3-phosphoshikimate (R03460, EC 2.5.1.19). Catalysed by 3-phosphoshikimate 1-carboxyvinyltransferase: A0U91_08745.
7. 5-O-(1-Carboxyvinyl)-3-phosphoshikimate <=> Chorismate. 5-O-(1-Carboxyvinyl)-3-phosphoshikimate <=> Chorismate + Orthophosphate (R01714, EC 4.2.3.5). Catalysed by chorismate synthase: A0U91_02385.

Tryptophan biosynthesis, chorismate => tryptophan (module M00023, partly present)
1. Chorismate <=> Anthranilate. Chorismate + Ammonia <=> Anthranilate + Pyruvate + H2O (R00985, EC 4.1.3.27). Catalysed by anthranilate synthase component II: A0U91_02015. Alternatively: Chorismate + L-Glutamine <=> Anthranilate + Pyruvate + L-Glutamate (R00986, EC 4.1.3.27). Catalysed by anthranilate synthase component II: A0U91_02015.
2. Anthranilate <=> N-(5-Phospho-D-ribosyl)anthranilate. Reaction R01073. No gene is listed for this step.
3. N-(5-Phospho-D-ribosyl)anthranilate <=> 1-(2-Carboxyphenylamino)-1-deoxy-D-ribulose 5-phosphate (R03509, EC 5.3.1.24). Catalysed by phosphoribosylanthranilate isomerase: A0U91_05560.
4. 1-(2-Carboxyphenylamino)-1-deoxy-D-ribulose 5-phosphate <=> Indoleglycerol phosphate. 1-(2-Carboxyphenylamino)-1-deoxy-D-ribulose 5-phosphate <=> Indoleglycerol phosphate + CO2 + H2O (R03508, EC 4.1.1.48). Catalysed by indole-3-glycerol phosphate synthase: A0U91_02025.
5. Indoleglycerol phosphate <=> L-Tryptophan. L-Serine + Indoleglycerol phosphate <=> L-Tryptophan + D-Glyceraldehyde 3-phosphate + H2O (R02722, EC 4.2.1.20). Catalysed by tryptophan synthase alpha chain: trpA (A0U91_06440); tryptophan synthase beta chain: A0U91_06445.

Thiamine biosynthesis, prokaryotes, AIR (+ DXP/tyrosine) => TMP/TPP (module M00127, partly present)
1. Sulfur-carrier protein <=> Adenylyl-[sulfur-carrier protein]. Reaction R07459. No gene is listed for this step.
2. Adenylyl-[sulfur-carrier protein] <=> Thiocarboxy-[sulfur-carrier protein]. Reaction R07461. No gene is listed for this step.
3. New starting compound: L-Tyrosine <=> Iminoglycine. Reaction R10246. No gene is listed for this step.
4. 1-Deoxy-D-xylulose 5-phosphate + Iminoglycine + Thiocarboxy-[sulfur-carrier protein] <=> 2-[(2R,5Z)-2-Carboxy-4-methylthiazol-5(2H)-ylidene]ethyl phosphate. 1-Deoxy-D-xylulose 5-phosphate + Iminoglycine + Thiocarboxy-[sulfur-carrier protein] <=> 2-[(2R,5Z)-2-Carboxy-4-methylthiazol-5(2H)-ylidene]ethyl phosphate + Sulfur-carrier protein + 2 H2O (R10247, EC 2.8.1.10). Catalysed by thiazole synthase: A0U91_02665.
5. 2-[(2R,5Z)-2-Carboxy-4-methylthiazol-5(2H)-ylidene]ethyl phosphate <=> 2-(2-Carboxy-4-methylthiazol-5-yl)ethyl phosphate. Reaction R09977. No gene is listed for this step.
6. New starting compound: Aminoimidazole ribotide <=> 4-Amino-2-methyl-5-(phosphooxymethyl)pyrimidine. Aminoimidazole ribotide + S-Adenosyl-L-methionine <=> 4-Amino-2-methyl-5-(phosphooxymethyl)pyrimidine + 5'-Deoxyadenosine + L-Methionine + Formate + CO (R03472, EC 4.1.99.17). Catalysed by phosphomethylpyrimidine synthase: A0U91_07635.
7. 4-Amino-2-methyl-5-(phosphooxymethyl)pyrimidine <=> 4-Amino-5-hydroxymethyl-2-methylpyrimidine diphosphate. ATP + 4-Amino-2-methyl-5-(phosphooxymethyl)pyrimidine <=> ADP + 4-Amino-5-hydroxymethyl-2-methylpyrimidine diphosphate (R04509, EC 2.7.4.7). Catalysed by hydroxymethylpyrimidine/phosphomethylpyrimidine kinase: A0U91_09030.
8. 4-Amino-5-hydroxymethyl-2-methylpyrimidine diphosphate + 2-(2-Carboxy-4-methylthiazol-5-yl)ethyl phosphate <=> Thiamin monophosphate. 4-Amino-5-hydroxymethyl-2-methylpyrimidine diphosphate + 2-(2-Carboxy-4-methylthiazol-5-yl)ethyl phosphate <=> Thiamin monophosphate + Diphosphate + CO2 (R10712, EC 2.5.1.3). Catalysed by thiamine-phosphate pyrophosphorylase: A0U91_02660, A0U91_06660.
9. Thiamin monophosphate <=> Thiamin diphosphate. ATP + Thiamin monophosphate <=> ADP + Thiamin diphosphate (R00617, EC 2.7.4.16). Catalysed by thiamine-monophosphate kinase: A0U91_01895.

De novo pyrimidine biosynthesis, glutamine (+ PRPP) => UMP (module M00051, partly present)
1. L-Glutamine <=> Carbamoyl phosphate. Reaction R00575. No gene is listed for this step.
2. Carbamoyl phosphate <=> N-Carbamoyl-L-aspartate. Reaction R01397. No gene is listed for this step.
3. N-Carbamoyl-L-aspartate <=> (S)-Dihydroorotate. (S)-Dihydroorotate + H2O <=> N-Carbamoyl-L-aspartate (R01993, EC 3.5.2.3). Catalysed by dihydroorotase: A0U91_04295, A0U91_08135.
4. (S)-Dihydroorotate <=> Orotate. (S)-Dihydroorotate + Fumarate <=> Orotate + Succinate (R01867, EC 1.3.98.1). Catalysed by dihydroorotate dehydrogenase (fumarate): A0U91_00355. Alternatively: (S)-Dihydroorotate + Quinone <=> Orotate + Hydroquinone (R01868, EC 1.3.5.2). Catalysed by dihydroorotate dehydrogenase: A0U91_06705.
5. Orotate + 5-Phospho-alpha-D-ribose 1-diphosphate <=> Orotidine 5'-phosphate. Orotidine 5'-phosphate + Diphosphate <=> Orotate + 5-Phospho-alpha-D-ribose 1-diphosphate (R01870, EC 2.4.2.10). Catalysed by orotate phosphoribosyltransferase: A0U91_02855.
6. Orotidine 5'-phosphate <=> UMP. Orotidine 5'-phosphate <=> UMP + CO2 (R00965, EC 4.1.1.23). Catalysed by orotidine-5'-phosphate decarboxylase: A0U91_05565.

Ubiquinone biosynthesis, prokaryotes, chorismate (+ polyprenyl-PP) => ubiquinol (module M00117, partly present)
1. Chorismate <=> 4-Hydroxybenzoate. Reaction R01302. No gene is listed for this step.
2. 4-Hydroxybenzoate + all-trans-Polyprenyl diphosphate <=> 4-Hydroxy-3-polyprenylbenzoate. all-trans-Polyprenyl diphosphate + 4-Hydroxybenzoate <=> 4-Hydroxy-3-polyprenylbenzoate + Diphosphate (R05000, EC 2.5.1.39). Catalysed by 4-hydroxybenzoate polyprenyltransferase: A0U91_13300.
3. 4-Hydroxy-3-polyprenylbenzoate <=> 2-Polyprenylphenol. Reaction R04985. No gene is listed for this step.
4. 2-Polyprenylphenol <=> 2-Polyprenyl-6-hydroxyphenol. Reaction R08768. No gene is listed for this step.
5. 2-Polyprenyl-6-hydroxyphenol <=> 2-Polyprenyl-6-methoxyphenol. 2-Polyprenyl-6-hydroxyphenol + S-Adenosyl-L-methionine <=> 2-Polyprenyl-6-methoxyphenol + S-Adenosyl-L-homocysteine (R08769, EC 2.1.1.222). Catalysed by 2-polyprenyl-6-hydroxyphenyl methylase / 3-demethylubiquinone-9 3-methyltransferase: A0U91_02520.
6. 2-Polyprenyl-6-methoxyphenol <=> 2-Methoxy-6-all-trans-polyprenyl-1,4-benzoquinol. 2-Polyprenyl-6-methoxyphenol + Oxygen <=> 2-Methoxy-6-all-trans-polyprenyl-1,4-benzoquinol + H2O (R12658, EC 1.14.13.-). Catalysed by 2-octaprenyl-6-methoxyphenol hydroxylase: A0U91_12960.
7. 2-Methoxy-6-all-trans-polyprenyl-1,4-benzoquinol <=> 5-Methoxy-2-methyl-3-(all-trans-polyprenyl)benzene-1,4-diol. S-Adenosyl-L-methionine + 2-Methoxy-6-all-trans-polyprenyl-1,4-benzoquinol <=> S-Adenosyl-L-homocysteine + 5-Methoxy-2-methyl-3-(all-trans-polyprenyl)benzene-1,4-diol (R09737, EC 2.1.1.201). Catalysed by demethylmenaquinone methyltransferase / 2-methoxy-6-polyprenyl-1,4-benzoquinol methylase: ubiE (A0U91_01950), A0U91_05775.
8. 5-Methoxy-2-methyl-3-(all-trans-polyprenyl)benzene-1,4-diol <=> 3-Demethylubiquinol. Reaction R12067. No gene is listed for this step.
9. 3-Demethylubiquinol <=> Ubiquinol. S-Adenosyl-L-methionine + 3-Demethylubiquinol <=> S-Adenosyl-L-homocysteine + Ubiquinol (R12657, EC 2.1.1.64). Catalysed by 2-polyprenyl-6-hydroxyphenyl methylase / 3-demethylubiquinone-9 3-methyltransferase: A0U91_02520.

Pyridoxal phosphate biosynthesis, erythrose-4P => pyridoxal-P (module M00124, partly present)
1. D-Erythrose 4-phosphate <=> 4-Phospho-D-erythronate. Reaction R01825. No gene is listed for this step.
2. 4-Phospho-D-erythronate <=> 2-Oxo-3-hydroxy-4-phosphobutanoate. Reaction R04210. No gene is listed for this step.
3. 2-Oxo-3-hydroxy-4-phosphobutanoate <=> O-Phospho-4-hydroxy-L-threonine. O-Phospho-4-hydroxy-L-threonine + 2-Oxoglutarate <=> 2-Oxo-3-hydroxy-4-phosphobutanoate + L-Glutamate (R05085, EC 2.6.1.52). Catalysed by phosphoserine aminotransferase: A0U91_08565.
4. O-Phospho-4-hydroxy-L-threonine <=> 2-Amino-3-oxo-4-phosphonooxybutyrate. O-Phospho-4-hydroxy-L-threonine + NAD+ <=> 2-Amino-3-oxo-4-phosphonooxybutyrate + NADH + H+ (R05681, EC 1.1.1.262). Catalysed by 4-hydroxythreonine-4-phosphate dehydrogenase: A0U91_05590.
5. 2-Amino-3-oxo-4-phosphonooxybutyrate <=> 3-Amino-2-oxopropyl phosphate. 2-Amino-3-oxo-4-phosphonooxybutyrate <=> 3-Amino-2-oxopropyl phosphate + CO2 (R07406, EC 1.1.1.262). Catalysed by 4-hydroxythreonine-4-phosphate dehydrogenase: A0U91_05590.
6. 3-Amino-2-oxopropyl phosphate <=> Pyridoxine phosphate. 3-Amino-2-oxopropyl phosphate + 1-Deoxy-D-xylulose 5-phosphate <=> Pyridoxine phosphate + Orthophosphate + 2 H2O (R05838, EC 2.6.99.2). Catalysed by pyridoxine 5-phosphate synthase: A0U91_05595.
7. Pyridoxine phosphate <=> Pyridoxal phosphate. Pyridoxine phosphate + Oxygen <=> Hydrogen peroxide + Pyridoxal phosphate (R00278, EC 1.4.3.5). Catalysed by pyridoxamine 5'-phosphate oxidase: A0U91_02395.

Purine degradation, xanthine => urea (module M00546, partly present)
1. Xanthine <=> Urate. Xanthine + NAD+ + H2O <=> Urate + NADH + H+ (R02103, EC 1.17.1.4). Catalysed by xanthine dehydrogenase large subunit: A0U91_00705.
2. Urate <=> 5-Hydroxyisourate. Urate + NADH + H+ + Oxygen <=> 5-Hydroxyisourate + NAD+ + H2O (R09514, EC 1.14.13.113). Catalysed by FAD-dependent urate hydroxylase: A0U91_00670, A0U91_07260.
3. 5-Hydroxyisourate <=> 5-Hydroxy-2-oxo-4-ureido-2,5-dihydro-1H-imidazole-5-carboxylate. 5-Hydroxyisourate + H2O <=> 5-Hydroxy-2-oxo-4-ureido-2,5-dihydro-1H-imidazole-5-carboxylate (R06601, EC 3.5.2.17). Catalysed by 5-hydroxyisourate hydrolase: A0U91_00685.
4. 5-Hydroxy-2-oxo-4-ureido-2,5-dihydro-1H-imidazole-5-carboxylate <=> (S)-Allantoin. 5-Hydroxy-2-oxo-4-ureido-2,5-dihydro-1H-imidazole-5-carboxylate <=> (S)-Allantoin + CO2 (R06604, EC 4.1.1.97). Catalysed by 2-oxo-4-hydroxy-4-carboxy-5-ureidoimidazoline decarboxylase: A0U91_00680, A0U91_12490.
5. (S)-Allantoin <=> Allantoate. (S)-Allantoin + H2O <=> Allantoate (R02425, EC 3.5.2.5). Catalysed by allantoinase: A0U91_00675.
6. Allantoate <=> Urea. Reaction R02422. No gene is listed for this step.

Pyrimidine deoxyribonucleotide biosynthesis, UDP => dTTP (module M00938, partly present)
1. UDP <=> dUDP. Reaction R02018 (A0U91_02880, A0U91_02875), as in step 7 of module M00053.
2. dUDP <=> dUTP. Reaction R02331 (ndk), as in step 8 of module M00053.
3. dUTP <=> dUMP. Reaction R02100. No gene is listed for this step.
